A KEGG organism pathway
Organism: Rhodopseudomonas boonkerdii (Prokaryotes > Bacteria > Alphaproteobacteria > Rhodopseudomonas) (part 2 of 2)
Genes are placed on KEGG's reference pathway by orthology. The organism may not use every step.

## Further reactions
  L-Glutamate <=> L-Glutamyl-tRNA(Glu). tRNA(Glu) + L-Glutamate + ATP <=> L-Glutamyl-tRNA(Glu) + Diphosphate + AMP (R05578, EC 6.1.1.17). Catalysed by glutamyl-tRNA synthetase: E0H22_12910.
  5-Aminolevulinate <=> Porphobilinogen. 2 5-Aminolevulinate <=> Porphobilinogen + 2 H2O (R00036, EC 4.2.1.24). Catalysed by porphobilinogen synthase: hemB (E0H22_11720).
  Porphobilinogen <=> Hydroxymethylbilane. 4 Porphobilinogen + H2O <=> Hydroxymethylbilane + 4 Ammonia (R00084, EC 2.5.1.61). Catalysed by hydroxymethylbilane synthase: hemC (E0H22_05840).
  Hydroxymethylbilane <=> Uroporphyrinogen III. Hydroxymethylbilane <=> Uroporphyrinogen III + H2O (R03165, EC 4.2.1.75). Catalysed by uroporphyrinogen-III synthase: E0H22_01050, E0H22_09375.
  Uroporphyrinogen III <=> Precorrin 2. 2 S-Adenosyl-L-methionine + Uroporphyrinogen III <=> 2 S-Adenosyl-L-homocysteine + Precorrin 2 (R03194, EC 2.1.1.107). Catalysed by uroporphyrin-III C-methyltransferase / precorrin-2 dehydrogenase / sirohydrochlorin ferrochelatase: cobA (E0H22_21175).
  Precorrin 2 <=> Sirohydrochlorin. Precorrin 2 + NAD+ <=> Sirohydrochlorin + NADH + H+ (R03947, EC 1.3.1.76). Catalysed by uroporphyrin-III C-methyltransferase / precorrin-2 dehydrogenase / sirohydrochlorin ferrochelatase: cobA.
  Isocitrate <=> Glyoxylate. Isocitrate <=> Succinate + Glyoxylate (R00479, EC 4.1.3.1). Catalysed by isocitrate/methylisocitrate lyase: E0H22_22630.
  3-Phospho-D-glycerate <=> 3-Phosphonooxypyruvate. 3-Phospho-D-glycerate + NAD+ <=> 3-Phosphonooxypyruvate + NADH + H+ (R01513, EC 1.1.1.95). Catalysed by D-3-phosphoglycerate dehydrogenase / 2-oxoglutarate reductase: E0H22_07095, E0H22_11005, E0H22_13960, E0H22_14110, E0H22_19955, E0H22_20300.
  D-Ribose 5-phosphate <=> 5-Phospho-alpha-D-ribose 1-diphosphate. ATP + D-Ribose 5-phosphate <=> AMP + 5-Phospho-alpha-D-ribose 1-diphosphate (R01049, EC 2.7.6.1). Catalysed by ribose-phosphate pyrophosphokinase: E0H22_06805.
  D-Lysine <=> 6-Amino-2-oxohexanoate. D-Lysine + 2-Oxo acid <=> 6-Amino-2-oxohexanoate + D-Amino acid (R02851, EC 2.6.1.21). Catalysed by D-alanine transaminase: E0H22_13810.
  L-Serine <=> O-Acetyl-L-serine. L-Serine + Acetyl-CoA <=> O-Acetyl-L-serine + CoA (R00586, EC 2.3.1.30). Catalysed by serine O-acetyltransferase: cysE (E0H22_17435).
  Hydrogen sulfide + O-Acetyl-L-serine <=> Acetate + L-Cysteine. O-Acetyl-L-serine + Hydrogen sulfide <=> L-Cysteine + Acetate (R00897, EC 2.5.1.47). Catalysed by cysteine synthase: E0H22_13680.
  L-Serine <=> 5,10-Methylenetetrahydromethanopterin. L-Serine + 5,6,7,8-Tetrahydromethanopterin <=> 5,10-Methylenetetrahydromethanopterin + Glycine + H2O (R09099, EC 2.1.2.1). Catalysed by glycine hydroxymethyltransferase: E0H22_12410.
  2-Phospho-D-glycerate <=> 3-Phospho-D-glycerate (R01518, EC 5.4.2.11). Catalysed by 2,3-bisphosphoglycerate-dependent phosphoglycerate mutase: E0H22_01630.
  alpha-D-Glucose 6-phosphate <=> beta-D-Fructose 6-phosphate (R02740, EC 5.3.1.9). Catalysed by transaldolase / glucose-6-phosphate isomerase: E0H22_08135.
  Homogentisate <=> 4-Maleylacetoacetate. Homogentisate + Oxygen <=> 4-Maleylacetoacetate (R02519, EC 1.13.11.5). Catalysed by homogentisate 1,2-dioxygenase: E0H22_04480.
  4-Maleylacetoacetate <=> 4-Fumarylacetoacetate (R03181, EC 5.2.1.2). Catalysed by maleylacetoacetate isomerase: E0H22_04805.
  3-Fumarylpyruvate <=> Fumarate + Pyruvate. 3-Fumarylpyruvate + H2O <=> Fumarate + Pyruvate (R01085, EC 3.7.1.20). Catalysed by fumarylpyruvate hydrolase: E0H22_09445, E0H22_14760.
  3,4-Dihydroxybenzoate <=> 3-Carboxy-cis,cis-muconate. 3,4-Dihydroxybenzoate + Oxygen <=> 3-Carboxy-cis,cis-muconate (R01631, EC 1.13.11.3). Catalysed by protocatechuate 3,4-dioxygenase, alpha subunit: pcaG (E0H22_22425); protocatechuate 3,4-dioxygenase, beta subunit: pcaH (E0H22_22420).
  Formate <=> CO2. Formate + NAD+ <=> H+ + CO2 + NADH (R00519, EC 1.17.1.9). Catalysed by formate dehydrogenase major subunit: E0H22_04210, E0H22_04690; formate dehydrogenase iron-sulfur subunit: E0H22_04685; formate dehydrogenase subunit delta: E0H22_04700; formate dehydrogenase subunit gamma: E0H22_04680; formate dehydrogenase beta subunit: E0H22_04215.
  4-Hydroxybenzoate <=> 3,4-Dihydroxybenzoate. 4-Hydroxybenzoate + Oxygen + NADPH + H+ <=> 3,4-Dihydroxybenzoate + NADP+ + H2O (R01298, EC 1.14.13.2). Catalysed by p-hydroxybenzoate 3-monooxygenase: pobA (E0H22_20700).
  4-Hydroxybenzoate <=> 4-Hydroxybenzoyl-CoA. ATP + 4-Hydroxybenzoate + CoA <=> AMP + Diphosphate + 4-Hydroxybenzoyl-CoA (R01300, EC 6.2.1.27). Catalysed by 4-hydroxybenzoate-CoA ligase: E0H22_11680.
  Benzoyl-CoA <=> 2,3-Epoxy-2,3-dihydrobenzoyl-CoA. Benzoyl-CoA + NADPH + H+ + Oxygen <=> 2,3-Epoxy-2,3-dihydrobenzoyl-CoA + NADP+ + H2O (R09555, EC 1.14.13.208). Catalysed by benzoyl-CoA 2,3-epoxidase subunit A: boxA (E0H22_11700); benzoyl-CoA 2,3-epoxidase subunit B: boxB (E0H22_11695).
  Benzoate <=> Benzoyl-CoA. ATP + Benzoate + CoA <=> AMP + Diphosphate + Benzoyl-CoA (R01422, EC 6.2.1.25). Catalysed by 4-hydroxybenzoate-CoA ligase: E0H22_11680.
  2,3-Dihydroxytoluene <=> 2-Hydroxy-6-keto-2,4-heptadienoate. 2,3-Dihydroxytoluene + Oxygen <=> 2-Hydroxy-6-keto-2,4-heptadienoate (R04089, EC 1.13.11.2). Catalysed by catechol 2,3-dioxygenase: E0H22_24700.
  Formaldehyde <=> Formate. Formaldehyde + NAD+ + H2O <=> Formate + NADH + H+ (R00604, EC 1.2.1.46). Catalysed by glutathione-independent formaldehyde dehydrogenase: E0H22_23285.
  S-(Hydroxymethyl)glutathione <=> S-Formylglutathione. S-(Hydroxymethyl)glutathione + NAD+ <=> S-Formylglutathione + NADH + H+ (R06983, EC 1.1.1.284). Catalysed by S-(hydroxymethyl)glutathione dehydrogenase / alcohol dehydrogenase: E0H22_11420.
  Coenzyme F420 <=> Reduced coenzyme F420. Coenzyme F420 + Hydrogen <=> Reduced coenzyme F420 (R03025, EC 1.12.98.1). Catalysed by coenzyme F420 hydrogenase subunit beta: E0H22_24335.
  D-Gluconic acid <=> 6-Phospho-D-gluconate. ATP + D-Gluconic acid <=> ADP + 6-Phospho-D-gluconate (R01737, EC 2.7.1.12). Catalysed by gluconokinase: E0H22_08115.
  D-Gluconic acid <=> 2-Keto-D-gluconic acid. D-Gluconic acid + FAD <=> 2-Keto-D-gluconic acid + FADH2 (R01741, EC 1.1.99.3). Catalysed by gluconate 2-dehydrogenase alpha chain: E0H22_06920; gluconate 2-dehydrogenase gamma chain: E0H22_06915.
  2-Dehydro-3-deoxy-D-gluconate <=> (4S)-4,6-Dihydroxy-2,5-dioxohexanoate. 2-Dehydro-3-deoxy-D-gluconate + NAD+ <=> (4S)-4,6-Dihydroxy-2,5-dioxohexanoate + NADH + H+ (R01542, EC 1.1.1.127). Catalysed by 2-dehydro-3-deoxy-D-gluconate 5-dehydrogenase: E0H22_13150, E0H22_13155.
  L-Aspartate 4-semialdehyde <=> (2S,4S)-4-Hydroxy-2,3,4,5-tetrahydrodipicolinate. L-Aspartate 4-semialdehyde + Pyruvate <=> (2S,4S)-4-Hydroxy-2,3,4,5-tetrahydrodipicolinate + H2O (R10147, EC 4.3.3.7). Catalysed by 4-hydroxy-tetrahydrodipicolinate synthase: dapA (E0H22_08030), E0H22_09060, E0H22_13835, E0H22_16120, E0H22_16180, E0H22_18795, E0H22_22760.
  Pimeloyl-CoA <=> 6-Carboxyhex-2-enoyl-CoA. Pimeloyl-CoA + NAD+ <=> 6-Carboxyhex-2-enoyl-CoA + NADH + H+ (R05311, EC 1.3.1.62). Catalysed by pimeloyl-CoA dehydrogenase large subunit: pimC (E0H22_20555); pimeloyl-CoA dehydrogenase small subunit: pimD (E0H22_20550).
  3-Hydroxypimeloyl-CoA <=> 3-Oxopimeloyl-CoA. 3-Hydroxypimeloyl-CoA + NAD+ <=> 3-Oxopimeloyl-CoA + NADH + H+ (R05305, EC 1.1.1.35). Catalysed by 3-hydroxyacyl-CoA dehydrogenase / enoyl-CoA hydratase / 3-hydroxybutyryl-CoA epimerase: E0H22_03025, E0H22_22245; 3-hydroxyacyl-CoA dehydrogenase: E0H22_20570.
  Xanthine <=> Urate. Xanthine + NAD+ + H2O <=> Urate + NADH + H+ (R02103, EC 1.17.1.4). Catalysed by xanthine dehydrogenase YagR molybdenum-binding subunit: E0H22_10860, E0H22_17115; xanthine dehydrogenase YagS FAD-binding subunit: E0H22_10785, E0H22_10855, E0H22_17120; xanthine dehydrogenase YagT iron-sulfur-binding subunit: E0H22_10790, E0H22_10850, E0H22_17125.
  Urate <=> 5-Hydroxyisourate. Urate + Oxygen + H2O <=> 5-Hydroxyisourate + Hydrogen peroxide (R02106, EC 1.7.3.3). Catalysed by urate oxidase: pucL (E0H22_18805).
  (S)-Allantoin <=> Allantoate. (S)-Allantoin + H2O <=> Allantoate (R02425, EC 3.5.2.5). Catalysed by allantoinase: E0H22_17985, puuE (E0H22_18820), E0H22_19175.
  Urea <=> HCO3- + Ammonia. Urea + 2 H2O <=> HCO3- + 2 Ammonia (R13420, EC 3.5.1.5). Catalysed by urease subunit alpha: ureC (E0H22_21280); urease subunit beta: E0H22_21285; urease subunit gamma: E0H22_21290.
  Ammonia <=> L-Glutamine. ATP + L-Glutamate + Ammonia <=> ADP + Orthophosphate + L-Glutamine (R00253, EC 6.3.1.2). Catalysed by glutamine synthetase: E0H22_05965, glnA (E0H22_12610), E0H22_13195, E0H22_20115.
  Allantoate <=> (S)-Ureidoglycine. Allantoate + H2O <=> (S)-Ureidoglycine + Ammonia + CO2 (R02423, EC 3.5.3.9). Catalysed by allantoate deiminase: E0H22_18800.
  (S)-Allantoin <=> (R)(-)-Allantoin (R03925, EC 5.1.99.3). Catalysed by allantoin racemase: E0H22_22050.
  Urate <=> 5-Hydroxyisourate. Urate + NADH + H+ + Oxygen <=> 5-Hydroxyisourate + NAD+ + H2O (R09514, EC 1.14.13.113). Catalysed by FAD-dependent urate hydroxylase: E0H22_22790.
  1,3,7-Trimethyluric acid <=> 3,6,8-Trimethylallantoin. 1,3,7-Trimethyluric acid + Oxygen + 2 H2O <=> 3,6,8-Trimethylallantoin + CO2 + Hydrogen peroxide (R07981, EC 1.7.3.3). Catalysed by urate oxidase: pucL.
  Acrylic acid <=> Propenoyl-CoA. Acetyl-CoA + Acrylic acid <=> Acetate + Propenoyl-CoA (R05509, EC 2.8.3.12). Catalysed by glutaconate CoA-transferase, subunit A: E0H22_04450; glutaconate CoA-transferase, subunit B: E0H22_04445.
  Acrylic acid <=> Acrylamide. Acrylic acid + Ammonia <=> Acrylamide + H2O (R05551, EC 3.5.1.4). Catalysed by amidase: E0H22_05950, E0H22_08190, E0H22_10130, E0H22_14150, E0H22_22295, E0H22_22665, E0H22_24140.
  Acrylamide <=> Acrylonitrile. Acrylamide <=> Acrylonitrile + H2O (R05379, EC 4.2.1.84). Catalysed by nitrile hydratase subunit alpha: nthA (E0H22_04545); nitrile hydratase subunit beta: nthB (E0H22_04550).
  3'-Phosphoadenylyl sulfate <=> Adenylyl sulfate. 3'-Phosphoadenylyl sulfate + H2O <=> Adenylyl sulfate + Orthophosphate (R00508, EC 3.1.3.7). Catalysed by 3'(2'), 5'-bisphosphate nucleotidase: cysQ (E0H22_07890).
  O-Succinyl-L-homoserine + Hydrogen sulfide <=> L-Homocysteine + Succinate (R01288, EC 2.5.1.-). Catalysed by O-succinylhomoserine sulfhydrylase: E0H22_03290.
  3-Oxoadipate <=> 3-Oxoadipyl-CoA. Succinyl-CoA + 3-Oxoadipate <=> Succinate + 3-Oxoadipyl-CoA (R02990, EC 2.8.3.6). Catalysed by 3-oxoadipate CoA-transferase, alpha subunit: E0H22_02920; 3-oxoadipate CoA-transferase, beta subunit: E0H22_02925.
  Anthranilate <=> Anthraniloyl-CoA. ATP + Anthranilate + CoA <=> AMP + Diphosphate + Anthraniloyl-CoA (R00982, EC 6.2.1.32). Catalysed by 2-aminobenzoate-CoA ligase: E0H22_08325.
  Anthraniloyl-CoA <=> 2-Amino-5-oxocyclohex-1-enecarbonyl-CoA. Anthraniloyl-CoA + Oxygen + 2 NADH + 2 H+ <=> 2-Amino-5-oxocyclohex-1-enecarbonyl-CoA + H2O + 2 NAD+ (R03998, EC 1.14.13.40). Catalysed by anthraniloyl-CoA monooxygenase: E0H22_08275.
  Anthraniloyl-CoA <=> 2-Amino-5-oxocyclohex-1-enecarbonyl-CoA. Anthraniloyl-CoA + Oxygen + 2 NADPH + 2 H+ <=> 2-Amino-5-oxocyclohex-1-enecarbonyl-CoA + H2O + 2 NADP+ (R03999, EC 1.14.13.40). Catalysed by anthraniloyl-CoA monooxygenase: E0H22_08275.
  Thiosulfate <=> Sulfite. Thiosulfate + Cyanide ion <=> Sulfite + Thiocyanate (R01931, EC 2.8.1.1). Catalysed by thiosulfate/3-mercaptopyruvate sulfurtransferase: E0H22_00885, sseA (E0H22_08425), E0H22_23855.
  D-Glucose 1-phosphate <=> UDP-glucose. UTP + D-Glucose 1-phosphate <=> Diphosphate + UDP-glucose (R00289, EC 2.7.7.9). Catalysed by UTP--glucose-1-phosphate uridylyltransferase: E0H22_05675.
  UDP-glucose <=> UDP-glucuronate. UDP-glucose + H2O + 2 NAD+ <=> UDP-glucuronate + 2 NADH + 2 H+ (R00286, EC 1.1.1.22). Catalysed by UDPglucose 6-dehydrogenase: E0H22_09420, E0H22_19030.
  O-Phospho-L-serine <=> L-Serine. O-Phospho-L-serine + H2O <=> L-Serine + Orthophosphate (R00582, EC 3.1.3.3). Catalysed by phosphoserine phosphatase: serB (E0H22_08975).
  Ethanol <=> Acetaldehyde. Ethanol + NAD+ <=> Acetaldehyde + NADH + H+ (R00754, EC 1.1.1.1). Catalysed by alcohol dehydrogenase: E0H22_11230, E0H22_12200; S-(hydroxymethyl)glutathione dehydrogenase / alcohol dehydrogenase: E0H22_11420; alcohol dehydrogenase, propanol-preferring: E0H22_12200, E0H22_18785.
  D-Fructose 1-phosphate <=> Glycerone phosphate. D-Fructose 1-phosphate <=> Glycerone phosphate + D-Glyceraldehyde (R02568, EC 4.1.2.13). Catalysed by fructose-bisphosphate aldolase, class I: E0H22_20995; fructose-bisphosphate aldolase, class II: E0H22_20980.
  D-Glucose 1-phosphate <=> alpha-D-Glucose. D-Glucose 1-phosphate + H2O <=> alpha-D-Glucose + Orthophosphate (R00947, EC 3.1.3.10). Catalysed by glucose-1-phosphatase: E0H22_12960.
  D-Glucono-1,5-lactone <=> D-Gluconic acid. D-Glucono-1,5-lactone + H2O <=> D-Gluconic acid (R01519, EC 3.1.1.17). Catalysed by gluconolactonase: E0H22_08365, E0H22_09580, E0H22_18135.
  D-Glucose 1-phosphate <=> alpha-D-Glucose 6-phosphate (R00959, EC 5.4.2.2). Catalysed by phosphoglucomutase: E0H22_19605; phosphomannomutase / phosphoglucomutase: E0H22_23015.
  4-Methoxybenzoate <=> 4-Hydroxybenzoate. 4-Methoxybenzoate + Reduced acceptor + Oxygen <=> 4-Hydroxybenzoate + Formaldehyde + Acceptor + H2O (R01306, EC 1.14.99.15). Catalysed by 4-methoxybenzoate monooxygenase (O-demethylating): E0H22_10435.
  Benzoyl phosphate <=> Benzoate. Benzoyl phosphate + H2O <=> Benzoate + Orthophosphate (R01421, EC 3.6.1.7). Catalysed by acylphosphatase: E0H22_11465.
  Pyridoxamine <=> Pyridoxal. Pyridoxamine + H2O + Oxygen <=> Pyridoxal + Ammonia + Hydrogen peroxide (R01710, EC 1.4.3.5). Catalysed by pyridoxamine 5'-phosphate oxidase: pdxH (E0H22_20870).
  Pyridoxine <=> Pyridoxal. Pyridoxine + Oxygen <=> Pyridoxal + Hydrogen peroxide (R01711, EC 1.4.3.5). Catalysed by pyridoxamine 5'-phosphate oxidase: pdxH.
  L-Homoserine <=> O-Phospho-L-homoserine. ATP + L-Homoserine <=> ADP + O-Phospho-L-homoserine (R01771, EC 2.7.1.39). Catalysed by homoserine kinase type II: E0H22_05200.
  O-Phospho-L-homoserine <=> L-Threonine. O-Phospho-L-homoserine + H2O <=> L-Threonine + Orthophosphate (R01466, EC 4.2.3.1). Catalysed by threonine synthase: E0H22_03435.
  L-Homoserine <=> L-Aspartate 4-semialdehyde. L-Homoserine + NAD+ <=> L-Aspartate 4-semialdehyde + NADH + H+ (R01773, EC 1.1.1.3). Catalysed by homoserine dehydrogenase: E0H22_13235.
  L-Homoserine <=> L-Aspartate 4-semialdehyde. L-Homoserine + NADP+ <=> L-Aspartate 4-semialdehyde + NADPH + H+ (R01775, EC 1.1.1.3). Catalysed by homoserine dehydrogenase: E0H22_13235.
  L-Homoserine <=> O-Succinyl-L-homoserine. Succinyl-CoA + L-Homoserine <=> CoA + O-Succinyl-L-homoserine (R01777, EC 2.3.1.46). Catalysed by homoserine O-acetyltransferase/O-succinyltransferase: E0H22_08510, E0H22_12315, E0H22_23645.
  2-Dehydro-3-deoxy-L-rhamnonate <=> 2,4-Diketo-3-deoxy-L-fuconate. 2-Dehydro-3-deoxy-L-rhamnonate + NAD+ <=> 2,4-Diketo-3-deoxy-L-fuconate + NADH + H+ (R11339, EC 1.1.1.401). Catalysed by 2-dehydro-3-deoxy-L-rhamnonate dehydrogenase (NAD+): E0H22_11315, E0H22_14510.
  2,4-Diketo-3-deoxy-L-fuconate <=> (S)-Lactate. 2,4-Diketo-3-deoxy-L-fuconate + H2O <=> (S)-Lactate + Pyruvate (R10691, EC 3.7.1.26). Catalysed by 2,4-didehydro-3-deoxy-L-rhamnonate hydrolase: E0H22_13955.
  Cyclohexanone <=> epsilon-Caprolactone. Cyclohexanone + Oxygen + NADPH + H+ <=> epsilon-Caprolactone + NADP+ + H2O (R02231, EC 1.14.13.22). Catalysed by cyclohexanone monooxygenase: E0H22_20215.
  epsilon-Caprolactone <=> 6-Hydroxyhexanoic acid. epsilon-Caprolactone + H2O <=> 6-Hydroxyhexanoic acid (R03751, EC 3.1.1.17). Catalysed by gluconolactonase: E0H22_08365, E0H22_09580, E0H22_18135.
  4-Hydroxyphenylacetate <=> 3,4-Dihydroxyphenylacetate. 4-Hydroxyphenylacetate + Oxygen + NADH + H+ <=> 3,4-Dihydroxyphenylacetate + NAD+ + H2O (R02698, EC 1.14.14.9). Catalysed by 4-hydroxyphenylacetate 3-monooxygenase: E0H22_01685.
  N-Succinyl-LL-2,6-diaminoheptanedioate <=> LL-2,6-Diaminoheptanedioate. N-Succinyl-LL-2,6-diaminoheptanedioate + H2O <=> Succinate + LL-2,6-Diaminoheptanedioate (R02734, EC 3.5.1.18). Catalysed by succinyl-diaminopimelate desuccinylase: E0H22_22940.
  LL-2,6-Diaminoheptanedioate <=> meso-2,6-Diaminoheptanedioate (R02735, EC 5.1.1.7). Catalysed by diaminopimelate epimerase: E0H22_00755.
  meso-2,6-Diaminoheptanedioate <=> L-Lysine. meso-2,6-Diaminoheptanedioate <=> L-Lysine + CO2 (R00451, EC 4.1.1.20). Catalysed by diaminopimelate decarboxylase: lysA (E0H22_23395).
  Vanillate <=> 3,4-Dihydroxybenzoate. Vanillate + Oxygen + NADH + H+ <=> 3,4-Dihydroxybenzoate + NAD+ + H2O + Formaldehyde (R05274, EC 1.14.13.82). Catalysed by vanillate monooxygenase: E0H22_08395; vanillate monooxygenase ferredoxin subunit: E0H22_08385.
  2-Hydroxycyclohexan-1-one <=> 1-Oxa-2-oxo-3-hydroxycycloheptane. NADPH + 2-Hydroxycyclohexan-1-one + H+ + Oxygen <=> NADP+ + 1-Oxa-2-oxo-3-hydroxycycloheptane + H2O (R06622, EC 1.14.13.22). Catalysed by cyclohexanone monooxygenase: E0H22_20215.
  2-Carboxy-2,5-dihydro-5-oxofuran-2-acetate <=> 3-Carboxy-cis,cis-muconate (R03307, EC 5.5.1.2). Catalysed by 3-carboxy-cis,cis-muconate cycloisomerase: E0H22_10330, E0H22_13265.
  2-Carboxy-2,5-dihydro-5-oxofuran-2-acetate <=> 2-Oxo-2,3-dihydrofuran-5-acetate. 2-Carboxy-2,5-dihydro-5-oxofuran-2-acetate <=> 2-Oxo-2,3-dihydrofuran-5-acetate + CO2 (R03470, EC 4.1.1.44). Catalysed by 4-carboxymuconolactone decarboxylase: E0H22_10320, E0H22_14565, E0H22_17135, E0H22_24695.
  3-Hydroxy-3-(4-methylpent-3-en-1-yl)glutaryl-CoA <=> 7-Methyl-3-oxo-6-octenoyl-CoA. 3-Hydroxy-3-(4-methylpent-3-en-1-yl)glutaryl-CoA <=> 7-Methyl-3-oxo-6-octenoyl-CoA + Acetate (R08090, EC 4.1.3.4). Catalysed by hydroxymethylglutaryl-CoA lyase: E0H22_13485.
  (2E)-5-Methylhexa-2,4-dienoyl-CoA <=> 3-Hydroxy-5-methylhex-4-enoyl-CoA. (2E)-5-Methylhexa-2,4-dienoyl-CoA + H2O <=> 3-Hydroxy-5-methylhex-4-enoyl-CoA (R08093, EC 4.2.1.17). Catalysed by enoyl-CoA hydratase: E0H22_09735; 3-hydroxyacyl-CoA dehydrogenase / enoyl-CoA hydratase / 3-hydroxybutyryl-CoA epimerase: E0H22_03025, E0H22_22245.
  3-Hydroxy-5-methylhex-4-enoyl-CoA <=> 5-Methyl-3-oxo-4-hexenoyl-CoA. 3-Hydroxy-5-methylhex-4-enoyl-CoA + NAD+ <=> 5-Methyl-3-oxo-4-hexenoyl-CoA + NADH + H+ (R08094, EC 1.1.1.35). Catalysed by 3-hydroxyacyl-CoA dehydrogenase / enoyl-CoA hydratase / 3-hydroxybutyryl-CoA epimerase: E0H22_03025, E0H22_22245.
  4-Hydroxyphenylglyoxylate <=> 4-Hydroxybenzaldehyde. 4-Hydroxyphenylglyoxylate <=> 4-Hydroxybenzaldehyde + CO2 (R02672, EC 4.1.1.7). Catalysed by benzoylformate decarboxylase: E0H22_07395.
  O-Phospho-L-serine <=> 3-Phosphonooxypyruvate. O-Phospho-L-serine + 2-Oxoglutarate <=> 3-Phosphonooxypyruvate + L-Glutamate (R04173, EC 2.6.1.52). Catalysed by phosphoserine aminotransferase: E0H22_07090.
  2,3,4,5-Tetrahydrodipicolinate <=> (2S,4S)-4-Hydroxy-2,3,4,5-tetrahydrodipicolinate. 2,3,4,5-Tetrahydrodipicolinate + NAD+ + H2O <=> (2S,4S)-4-Hydroxy-2,3,4,5-tetrahydrodipicolinate + NADH + H+ (R04198, EC 1.17.1.8). Catalysed by 4-hydroxy-tetrahydrodipicolinate reductase: E0H22_01625.
  2,3,4,5-Tetrahydrodipicolinate <=> (2S,4S)-4-Hydroxy-2,3,4,5-tetrahydrodipicolinate. 2,3,4,5-Tetrahydrodipicolinate + NADP+ + H2O <=> (2S,4S)-4-Hydroxy-2,3,4,5-tetrahydrodipicolinate + NADPH + H+ (R04199, EC 1.17.1.8). Catalysed by 4-hydroxy-tetrahydrodipicolinate reductase: E0H22_01625.
  3-Chloro-cis,cis-muconate <=> Protoanemonin. 3-Chloro-cis,cis-muconate <=> Protoanemonin + Hydrochloric acid + CO2 (R05390, EC 5.5.1.1). Catalysed by muconate cycloisomerase: E0H22_19190.
  Protoanemonin <=> cis-Acetylacrylate. Protoanemonin + H2O <=> cis-Acetylacrylate (R05510, EC 3.1.1.45). Catalysed by carboxymethylenebutenolidase: E0H22_20520, E0H22_25635.
  2,3,4,5-Tetrahydrodipicolinate <=> N-Succinyl-2-L-amino-6-oxoheptanedioate. Succinyl-CoA + 2,3,4,5-Tetrahydrodipicolinate + H2O <=> CoA + N-Succinyl-2-L-amino-6-oxoheptanedioate (R04365, EC 2.3.1.117). Catalysed by 2,3,4,5-tetrahydropyridine-2,6-dicarboxylate N-succinyltransferase: dapD (E0H22_22935).
  N-Succinyl-LL-2,6-diaminoheptanedioate <=> N-Succinyl-2-L-amino-6-oxoheptanedioate. N-Succinyl-LL-2,6-diaminoheptanedioate + 2-Oxoglutarate <=> N-Succinyl-2-L-amino-6-oxoheptanedioate + L-Glutamate (R04475, EC 2.6.1.17). Catalysed by acetylornithine/N-succinyldiaminopimelate aminotransferase: E0H22_03015; N-succinyldiaminopimelate aminotransferase: E0H22_11215.
  cis-4-Carboxymethylenebut-2-en-4-olide <=> 2-Maleylacetate. cis-4-Carboxymethylenebut-2-en-4-olide + H2O <=> 2-Maleylacetate (R03893, EC 3.1.1.45). Catalysed by carboxymethylenebutenolidase: E0H22_20520, E0H22_25635.
  3-Sulfocatechol <=> 2-Hydroxymuconate. 3-Sulfocatechol + Oxygen + H2O <=> 2-Hydroxymuconate + Sulfite (R07795, EC 1.13.11.2). Catalysed by catechol 2,3-dioxygenase: E0H22_24700.
  Chloroacetaldehyde <=> Chloroacetic acid. Chloroacetaldehyde + NAD+ + H2O <=> Chloroacetic acid + NADH + H+ (R05286, EC 1.2.1.3). Catalysed by aldehyde dehydrogenase (NAD+): E0H22_07855, E0H22_09575.
  Chloroacetic acid <=> Glycolate. Chloroacetic acid + H2O <=> Glycolate + Hydrochloric acid (R05287, EC 3.8.1.2). Catalysed by 2-haloacid dehalogenase: E0H22_13250, E0H22_24100.
  4-Methylmuconolactone <=> 3-Methyl-cis,cis-hexadienedioate (R05300, EC 5.5.1.1). Catalysed by muconate cycloisomerase: E0H22_19190.
  trans-3-Chloro-2-propene-1-ol <=> trans-3-Chloroallyl aldehyde. trans-3-Chloro-2-propene-1-ol + NAD+ <=> trans-3-Chloroallyl aldehyde + NADH + H+ (R05233, EC 1.1.1.1). Catalysed by alcohol dehydrogenase: E0H22_11230, E0H22_12200; S-(hydroxymethyl)glutathione dehydrogenase / alcohol dehydrogenase: E0H22_11420; alcohol dehydrogenase, propanol-preferring: E0H22_12200, E0H22_18785.
  trans-3-Chloroallyl aldehyde <=> trans-3-Chloroacrylic acid. trans-3-Chloroallyl aldehyde + H2O <=> trans-3-Chloroacrylic acid + 2 H+ (R05237, EC 1.2.1.3). Catalysed by aldehyde dehydrogenase (NAD+): E0H22_07855, E0H22_09575.
  cis-3-Chloro-2-propene-1-ol <=> cis-3-Chloroallyl aldehyde. cis-3-Chloro-2-propene-1-ol + NAD+ <=> cis-3-Chloroallyl aldehyde + NADH + H+ (R05234, EC 1.1.1.1). Catalysed by alcohol dehydrogenase: E0H22_11230, E0H22_12200; S-(hydroxymethyl)glutathione dehydrogenase / alcohol dehydrogenase: E0H22_11420; alcohol dehydrogenase, propanol-preferring: E0H22_12200, E0H22_18785.
  cis-3-Chloroallyl aldehyde <=> cis-3-Chloroacrylic acid. cis-3-Chloroallyl aldehyde + H2O <=> cis-3-Chloroacrylic acid + 2 H+ (R05238, EC 1.2.1.3). Catalysed by aldehyde dehydrogenase (NAD+): E0H22_07855, E0H22_09575.
  2,4-Dichlorophenoxyacetate <=> 2,4-Dichlorophenol. 2,4-Dichlorophenoxyacetate + 2-Oxoglutarate + Oxygen <=> 2,4-Dichlorophenol + Glyoxylate + Succinate + CO2 (R05419, EC 1.14.11.-). Catalysed by 2,4-dichlorophenoxyacetate dioxygenase: E0H22_05685.
  2,4-Dichlorophenol <=> 3,5-Dichlorocatechol. 2,4-Dichlorophenol + Oxygen + NADPH + H+ <=> 3,5-Dichlorocatechol + NADP+ + H2O (R03997, EC 1.14.13.20). Catalysed by 2,4-dichlorophenol 6-monooxygenase: E0H22_14530.
  3-Vinylcatechol <=> 2-Hydroxy-6-oxoocta-2,4,7-trienoate. 3-Vinylcatechol + Oxygen <=> 2-Hydroxy-6-oxoocta-2,4,7-trienoate (R05404, EC 1.13.11.2). Catalysed by catechol 2,3-dioxygenase: E0H22_24700.
  3-(2,3-Dihydroxyphenyl)propanoate <=> 2-Hydroxy-6-oxonona-2,4-diene-1,9-dioate. 3-(2,3-Dihydroxyphenyl)propanoate + Oxygen <=> 2-Hydroxy-6-oxonona-2,4-diene-1,9-dioate (R04376, EC 1.13.11.16). Catalysed by 2,3-dihydroxyphenylpropionate 1,2-dioxygenase: E0H22_14535.
  3-(3-Hydroxyphenyl)propanoic acid <=> 3-(2,3-Dihydroxyphenyl)propanoate. 3-(3-Hydroxyphenyl)propanoic acid + Oxygen + NADH + H+ <=> 3-(2,3-Dihydroxyphenyl)propanoate + H2O + NAD+ (R06786, EC 1.14.13.127). Catalysed by 3-(3-hydroxy-phenyl)propionate hydroxylase: E0H22_04495.
  Phenylpropanoate <=> cis-3-(Carboxy-ethyl)-3,5-cyclo-hexadiene-1,2-diol. Phenylpropanoate + Oxygen + NADH + H+ <=> cis-3-(Carboxy-ethyl)-3,5-cyclo-hexadiene-1,2-diol + NAD+ (R06782, EC 1.14.12.19). Catalysed by 3-phenylpropionate/trans-cinnamate dioxygenase ferredoxin reductase component: E0H22_20125; 3-phenylpropionate/trans-cinnamate dioxygenase ferredoxin component: E0H22_14035.
  4-Chlorophenoxyacetate <=> 4-Chlorophenol. 4-Chlorophenoxyacetate + 2-Oxoglutarate + Oxygen <=> 4-Chlorophenol + Glyoxylate + Succinate + CO2 (R05493, EC 1.14.11.-). Catalysed by 2,4-dichlorophenoxyacetate dioxygenase: E0H22_05685.
  4-Chlorophenol <=> 4-Chlorocatechol. 4-Chlorophenol + Oxygen + NADPH + H+ <=> 4-Chlorocatechol + NADP+ + H2O (R05441, EC 1.14.13.20). Catalysed by 2,4-dichlorophenol 6-monooxygenase: E0H22_14530.
  4-Chlorocatechol <=> 3-Chloro-cis,cis-muconate. 4-Chlorocatechol + Oxygen <=> 3-Chloro-cis,cis-muconate (R04258, EC 1.13.11.1). Catalysed by catechol 1,2-dioxygenase: E0H22_01970.
  4-Chlorocatechol <=> 5-Chloro-2-hydroxymuconic semialdehyde. 4-Chlorocatechol + Oxygen <=> 5-Chloro-2-hydroxymuconic semialdehyde (R05406, EC 1.13.11.2). Catalysed by catechol 2,3-dioxygenase: E0H22_24700.
  cis-2-Chloro-4-carboxymethylenebut-2-en-1,4-olide <=> 2-Chloromaleylacetate. cis-2-Chloro-4-carboxymethylenebut-2-en-1,4-olide + H2O <=> 2-Chloromaleylacetate (R05511, EC 3.1.1.45). Catalysed by carboxymethylenebutenolidase: E0H22_20520, E0H22_25635.
  trans-4-Carboxymethylenebut-2-en-4-olide <=> 2-Maleylacetate. trans-4-Carboxymethylenebut-2-en-4-olide + H2O <=> 2-Maleylacetate (R06838, EC 3.1.1.45). Catalysed by carboxymethylenebutenolidase: E0H22_20520, E0H22_25635.
  1-Carboxybiuret <=> Urea-1,3-dicarboxylate. 1-Carboxybiuret + H2O <=> Urea-1,3-dicarboxylate + Ammonia (R12333, EC 3.5.1.131). Catalysed by 1-carboxybiuret hydrolase: E0H22_19440.
  Urea-1-carboxylate <=> CO2. Urea-1-carboxylate + H2O <=> 2 CO2 + 2 Ammonia (R00005, EC 3.5.1.54). Catalysed by allophanate hydrolase: atzF (E0H22_19470).
  Ferulate <=> Feruloyl-CoA. Ferulate + CoA + ATP <=> Feruloyl-CoA + Products of ATP breakdown (R05744, EC 6.2.1.34). Catalysed by trans-feruloyl-CoA synthase: E0H22_11640, E0H22_20665, E0H22_20785.
  N-Cyclohexylformamide <=> Cyclohexyl isocyanide. N-Cyclohexylformamide <=> Cyclohexyl isocyanide + H2O (R05771, EC 4.2.1.103). Catalysed by cyclohexyl-isocyanide hydratase: E0H22_15260.
  (R)-Limonene <=> Limonene-1,2-epoxide. (R)-Limonene + NADH + Oxygen + H+ <=> Limonene-1,2-epoxide + NAD+ + H2O (R06398, EC 1.14.13.107). Catalysed by limonene 1,2-monooxygenase: E0H22_24760.
  2,5-Dichloro-carboxymethylenebut-2-en-4-olide <=> 2,5-Dichloro-4-oxohex-2-enedioate. 2,5-Dichloro-carboxymethylenebut-2-en-4-olide + H2O <=> 2,5-Dichloro-4-oxohex-2-enedioate (R06835, EC 3.1.1.45). Catalysed by carboxymethylenebutenolidase: E0H22_20520, E0H22_25635.
  1-Hydroxymethylnaphthalene <=> 1-Naphthaldehyde. 1-Hydroxymethylnaphthalene + NAD+ <=> 1-Naphthaldehyde + NADH + H+ (R06917, EC 1.1.1.1). Catalysed by alcohol dehydrogenase: E0H22_11230, E0H22_12200; S-(hydroxymethyl)glutathione dehydrogenase / alcohol dehydrogenase: E0H22_11420; alcohol dehydrogenase, propanol-preferring: E0H22_12200, E0H22_18785.
  (2-Naphthyl)methanol <=> 2-Naphthaldehyde. (2-Naphthyl)methanol + NAD+ <=> 2-Naphthaldehyde + NADH + H+ (R06927, EC 1.1.1.1). Catalysed by alcohol dehydrogenase: E0H22_11230, E0H22_12200; S-(hydroxymethyl)glutathione dehydrogenase / alcohol dehydrogenase: E0H22_11420; alcohol dehydrogenase, propanol-preferring: E0H22_12200, E0H22_18785.
  Phenylacetonitrile <=> 2-Phenylacetamide. Phenylacetonitrile + H2O <=> 2-Phenylacetamide (R07854, EC 4.2.1.84). Catalysed by nitrile hydratase subunit alpha: nthA; nitrile hydratase subunit beta: nthB.
  2-Phenylacetamide <=> Phenylacetic acid. 2-Phenylacetamide + H2O <=> Phenylacetic acid + Ammonia (R02540, EC 3.5.1.4). Catalysed by amidase: E0H22_05950, E0H22_08190, E0H22_10130, E0H22_14150, E0H22_22295, E0H22_22665, E0H22_24140.
  Phenylacetonitrile <=> Phenylacetic acid. Phenylacetonitrile + 2 H2O <=> Phenylacetic acid + Ammonia (R07855, EC 3.5.5.1). Catalysed by nitrilase: E0H22_24235.
  alpha-Oxo-benzeneacetic acid <=> Benzaldehyde. alpha-Oxo-benzeneacetic acid <=> Benzaldehyde + CO2 (R01764, EC 4.1.1.7). Catalysed by benzoylformate decarboxylase: E0H22_07395.
  Bromoxynil <=> 3,5-Dibromo-4-hydroxybenzamide. Bromoxynil + H2O <=> 3,5-Dibromo-4-hydroxybenzamide (R07780, EC 4.2.1.84). Catalysed by nitrile hydratase subunit alpha: nthA; nitrile hydratase subunit beta: nthB.
  Benzonitrile <=> Benzoate. Benzonitrile + 2 H2O <=> Benzoate + Ammonia (R05591, EC 3.5.5.1). Catalysed by nitrilase: E0H22_24235.
  Benzonitrile <=> Benzamide. Benzonitrile + H2O <=> Benzamide (R05596, EC 4.2.1.84). Catalysed by nitrile hydratase subunit alpha: nthA; nitrile hydratase subunit beta: nthB.
  Benzamide <=> Benzoate. Benzamide + H2O <=> Benzoate + Ammonia (R05590, EC 3.5.1.4). Catalysed by amidase: E0H22_05950, E0H22_08190, E0H22_10130, E0H22_14150, E0H22_22295, E0H22_22665, E0H22_24140.
  Trinitrotoluene <=> 4-Hydroxylamino-2,6-dinitrotoluene. Trinitrotoluene + 2 NADPH + 2 H+ <=> 4-Hydroxylamino-2,6-dinitrotoluene + 2 NADP+ + H2O (R08014, EC 1.-.-.-). Catalysed by N-ethylmaleimide reductase: E0H22_00345, E0H22_22170.
  Trinitrotoluene <=> 4-Hydroxylamino-2,6-dinitrotoluene. Trinitrotoluene + 2 NADH + 2 H+ <=> 4-Hydroxylamino-2,6-dinitrotoluene + 2 NAD+ + H2O (R08017, EC 1.-.-.-). Catalysed by N-ethylmaleimide reductase: E0H22_00345, E0H22_22170.
  Trinitrotoluene <=> 2-Hydroxylamino-4,6-dinitrotoluene. Trinitrotoluene + 2 NADH + 2 H+ <=> 2-Hydroxylamino-4,6-dinitrotoluene + 2 NAD+ + H2O (R08042, EC 1.-.-.-). Catalysed by N-ethylmaleimide reductase: E0H22_00345, E0H22_22170.
  3-Fluorocatechol <=> 2-Fluoro-cis,cis-muconate. 3-Fluorocatechol + Oxygen <=> 2-Fluoro-cis,cis-muconate (R08114, EC 1.13.11.1). Catalysed by catechol 1,2-dioxygenase: E0H22_01970.
  5-Fluoromuconolactone <=> 2-Maleylacetate. 5-Fluoromuconolactone + H2O <=> 2-Maleylacetate + Hydrofluoric acid (R08120, EC 3.1.1.45). Catalysed by carboxymethylenebutenolidase: E0H22_20520, E0H22_25635.
  4-Fluorocatechol <=> 3-Fluoro-cis,cis-muconate. 4-Fluorocatechol + Oxygen <=> 3-Fluoro-cis,cis-muconate (R08115, EC 1.13.11.1). Catalysed by catechol 1,2-dioxygenase: E0H22_01970.
  3-Fluoro-cis,cis-muconate <=> 4-Fluoromuconolactone (R08116, EC 5.5.1.1). Catalysed by muconate cycloisomerase: E0H22_19190.
  4-Fluoromuconolactone <=> 2-Maleylacetate. 4-Fluoromuconolactone + H2O <=> 2-Maleylacetate + Hydrofluoric acid (R08121, EC 3.1.1.45). Catalysed by carboxymethylenebutenolidase: E0H22_20520, E0H22_25635.
  2-Dehydro-3-deoxy-L-fuconate <=> 2,4-Diketo-3-deoxy-L-fuconate. 2-Dehydro-3-deoxy-L-fuconate + NAD+ <=> 2,4-Diketo-3-deoxy-L-fuconate + NADH + H+ (R10690, EC 1.1.1.434). Catalysed by 2-dehydro-3-deoxy-L-fuconate 4-dehydrogenase: E0H22_11320.
  Tetrachlorocatechol <=> Tetrachloro-cis,cis-muconate. Tetrachlorocatechol + Oxygen <=> Tetrachloro-cis,cis-muconate (R09134, EC 1.13.11.1). Catalysed by catechol 1,2-dioxygenase: E0H22_01970.
  2,3,5-Trichlorodienelactone <=> 2,3,5-Trichloromaleylacetate. 2,3,5-Trichlorodienelactone + H2O <=> 2,3,5-Trichloromaleylacetate (R09136, EC 3.1.1.45). Catalysed by carboxymethylenebutenolidase: E0H22_20520, E0H22_25635.
  3-Chloro-2-methyldienelactone <=> 3-Chloro-2-methylmaleylacetate. 3-Chloro-2-methyldienelactone + H2O <=> 3-Chloro-2-methylmaleylacetate (R09220, EC 3.1.1.45). Catalysed by carboxymethylenebutenolidase: E0H22_20520, E0H22_25635.
  2-Chloro-5-methyl-cis-dienelactone <=> 2-Chloro-5-methylmaleylacetate. 2-Chloro-5-methyl-cis-dienelactone + H2O <=> 2-Chloro-5-methylmaleylacetate (R09222, EC 3.1.1.45). Catalysed by carboxymethylenebutenolidase: E0H22_20520, E0H22_25635.
  (S)-Limonene <=> (4S)-Limonene-1,2-epoxide. (S)-Limonene + NADH + H+ + Oxygen <=> (4S)-Limonene-1,2-epoxide + NAD+ + H2O (R09385, EC 1.14.13.107). Catalysed by limonene 1,2-monooxygenase: E0H22_24760.
  (S)-Limonene <=> (4S)-Limonene-1,2-epoxide. (S)-Limonene + NADPH + Oxygen + H+ <=> (4S)-Limonene-1,2-epoxide + NADP+ + H2O (R09389, EC 1.14.13.107). Catalysed by limonene 1,2-monooxygenase: E0H22_24760.
  (R)-Limonene <=> Limonene-1,2-epoxide. (R)-Limonene + NADPH + Oxygen + H+ <=> Limonene-1,2-epoxide + NADP+ + H2O (R09393, EC 1.14.13.107). Catalysed by limonene 1,2-monooxygenase: E0H22_24760.
  Methanesulfonic acid <=> Sulfite. Methanesulfonic acid + Reduced FMN + Oxygen <=> FMN + Sulfite + H2O + Formaldehyde (R10206, EC 1.14.14.34, 1.14.14.5). Catalysed by alkanesulfonate monooxygenase: E0H22_08940, E0H22_14160, E0H22_16230, ssuD (E0H22_23810), E0H22_23865, ssuD (E0H22_24815).
  Oxamate <=> Ammonia + Oxalate. Oxamate + H2O <=> Oxalate + Ammonia (R11617, EC 3.5.1.126). Catalysed by oxamate amidohydrolase: E0H22_05060.
  Guanidine <=> Carboxyguanidine. ATP + Guanidine + HCO3- <=> ADP + Orthophosphate + Carboxyguanidine (R13626, EC 6.3.4.26). Catalysed by urea/guanidine carboxylase: uca (E0H22_00575).

## Other genes on the map
  E0H22_10430: (2Fe-2S)-binding protein [K04755]
  E0H22_18555: (2Fe-2S)-binding protein [K04755]

The pathway described above: Microbial metabolism in diverse environments - Rhodopseudomonas boonkerdii
KEGG pathway rbk01120

## Modules complete in this genome
  Pentose phosphate pathway (Pentose phosphate cycle) (M00004)
  Pentose phosphate pathway, oxidative phase, glucose-6P => ribulose-5P (M00006)
  Pentose phosphate pathway, non-oxidative phase, fructose-6P => ribose-5P (M00007)
  Assimilatory sulfate reduction, sulfate => H2S (M00176)
  Assimilatory nitrate reduction, nitrate => ammonia (M00531)
  Nicotinate degradation, nicotinate => fumarate (M00622)
  CAM (Crassulacean acid metabolism), dark (M00168)
  CAM (Crassulacean acid metabolism), light (M00169)
